Organism: Bos taurus
Category: Metabolite Pathway / Metabolic
Propagated by homology from SMP0022720

Description:
A triglyceride (TG, triacylglycerol, TAG, or triacylglyceride) is an ester derived from glycerol and three fatty acids. Triglycerides are the main constituents of body fat in humans and other animals, as well as vegetable fat. They are also present in the blood to enable the bidirectional transference of adipose fat and blood glucose from the liver, and are a major component of human skin oils. (Wikipedia) De novo biosynthesis of triglycerides is also known as the phosphatidic acid pathway, and it is mainly associated with the liver and adipose tissue. All membrane-localized enzymes are coloured dark green in the image. First, dihydroxyacetone phosphate (or glycerone phosphate) from glycolysis is used by the cytosolic enzyme glycerol-3-phosphate dehydrogenase [NAD(+)] to synthesize sn-glycerol 3-phosphate. Second, the mitochondrial outer membrane enzyme glycerol-3-phosphate acyltransferase esterifies an acyl-group to the sn-1 position of sn-glycerol 3-phosphate to form 1-acyl-sn-glycerol 3-phosphate (lysophosphatidic acid or LPA). The next three steps are localized to the endoplasmic reticulum membrane. The enzyme 1-acyl-sn-glycerol-3-phosphate acyltransferase converts LPA into phosphatidic acid (1,2-diacyl-sn-glycerol 3-phosphate) by esterifying an acyl-group to the sn-2 position of the glycerol backbone. Next, magnesium-dependent phosphatidate phosphatase catalyzes the conversion of phosphatidic acid into diacylglycerol. Last, the enzyme diacylglycerol O-acyltransferase synthesizes triacylglycerol from diacylglycerol and a fatty acyl-CoA.

Proteins:
Glycerol-3-phosphate dehydrogenase [NAD(+)], cytoplasmic (GPD1, Q5EA88)

Metabolites:
cis-Vaccenoyl-CoA; Coenzyme A; DG(20:1(11Z)/18:1(11Z)/0:0); Dihydroxyacetone phosphate; Glycerol 3-phosphate; Gondoyl-CoA; Hydrogen Ion; LysoPA(20:1(11Z)/0:0); NAD; NADH; PA(20:1(11Z)/18:1(11Z)); Phosphate; Stearidonoyl-CoA; TG(20:1(11Z)/18:1(11Z)/18:4(6Z,9Z,12Z,15Z)); Water

Reactions among these elements:
1. Dihydroxyacetone phosphate + NADH => Glycerol 3-phosphate + NAD; enzyme: Glycerol-3-phosphate dehydrogenase [NAD(+)], cytoplasmic (GPD1)
2. Gondoyl-CoA + Glycerol 3-phosphate => Coenzyme A + LysoPA(20:1(11Z)/0:0); enzyme: Glycerol-3-phosphate acyltransferase (GNPAT)
3. LysoPA(20:1(11Z)/0:0) + cis-Vaccenoyl-CoA => Coenzyme A + PA(20:1(11Z)/18:1(11Z)); enzyme: 1-Acyl-sn-glycerol-3-phosphate acyltransferase
4. PA(20:1(11Z)/18:1(11Z)) + Water => DG(20:1(11Z)/18:1(11Z)/0:0) + Phosphate; enzyme: Phosphatidate phosphatase
5. DG(20:1(11Z)/18:1(11Z)/0:0) + Stearidonoyl-CoA => TG(20:1(11Z)/18:1(11Z)/18:4(6Z,9Z,12Z,15Z)) + Coenzyme A; enzyme: Diacylglycerol O-acyltransferase

References:
PMID 16305752, PMID 16276094, PMID 11860120, PMID 19393038, PMID 11827942, PMID 12077321

Pathway: De Novo Triacylglycerol Biosynthesis TG(20:1(11Z)/18:1(11Z)/18:4(6Z,9Z,12Z,15Z)) (SMP0155400)